Path2Models BMID000000142005: Thiamine metabolism
Organism: Myxococcus fulvus (strain ATCC BAA-855 / HW-1)
11 reactions and 16 genes.
The model assigns no subsystems; reactions are grouped by the KEGG pathway of their KEGG reaction, so a group may be only a fragment of its pathway. Arrows are two-way because the pipeline did not curate directions.

reaction | equation | compartment | EC | gene rule | PMID
MNXR17317_i: glycine oxidase | 2-iminoacetate <-> glycine | intracellular | 1.4.3.19 | LILAB_29295 | -
MNXR48815_i: L-cysteine:[ThiI] sulfurtransferase | L-cysteine zwitterion + [Enzyme]-cysteine <-> L-alanine zwitterion + [Enzyme]-S-sulfanylcysteine | intracellular | 2.8.1.7 | LILAB_02825 or LILAB_22655 or LILAB_32910 | -
MNXR55840_i: ATP:4-amino-2-methyl-5-phosphomethylpyrimidine phosphotransferase | 2-Methyl-4-amino-5-hydroxymethylpyrimidine diphosphate + ADP <-> ATP + 4-amino-2-methyl-5-phosphonatomethylpyrimidine(2-) | intracellular | 2.7.4.7 | LILAB_19145 or MetaCyc_GJEO_6688_MONOMER or MetaCyc_GJEO_3826_MONOMER | -
MNXR2985_i: ATP:4-amino-5-hydroxymethyl-2-methylpyrimidine 5-phosphotransferase | H(+) + ADP + 4-amino-2-methyl-5-phosphonatomethylpyrimidine(2-) <-> ATP + 4-amino-5-hydroxymethyl-2-methylpyrimidine | intracellular | 2.7.1.49 | LILAB_19145 or MetaCyc_GJEO_3826_MONOMER | -
MNXR15334_i: R03472 | 4-amino-5-hydroxymethyl-2-methylpyrimidine <-> 5-amino-1-(5-phosphonato-D-ribosyl)imidazol-3-ium | intracellular | - | LILAB_29315 | -
MNXR55960_i: 2-methyl-4-amino-5-hydroxymethylpyrimidine-diphosphate:4-methyl-5-(2-phosphoethyl)-thiazole 2-methyl-4-aminopyridine-5-methenyltransferase | H(+) + 2-Methyl-4-amino-5-hydroxymethylpyrimidine diphosphate + 4-methyl-5-(2-phosphonatooxyethyl)thiazole(2-) <-> diphosphate(3-) + thiamine(1+) monophosphate(2-) | intracellular | 2.5.1.3 | LILAB_24115 or LILAB_33375 or MetaCyc_GJEO_4824_MONOMER or MetaCyc_GJEO_6690_MONOMER | -
MNXR55959_i: ATP:thiamin-phosphate phosphotransferase | ATP + thiamine(1+) monophosphate(2-) <-> ADP + Thiamine diphosphate | intracellular | 2.7.4.16 | LILAB_12975 or MetaCyc_GJEO_2584_MONOMER | -
MNXR55934_i: Thiamin diphosphate phosphohydrolase | H2O + Thiamine diphosphate <-> H(+) + thiamine(1+) monophosphate(2-) + phosphate | intracellular | 3.6.1.15 | LILAB_12975 | -
MNXR1819_i: 1-Deoxy-D-xylulose-5-phosphate pyruvate-lyase (carboxylating) | H(+) + pyruvate + D-glyceraldehyde 3-phosphate <-> CO(2) + 1-deoxy-D-xylulose 5-phosphate(2-) | intracellular | 2.2.1.7 | LILAB_31155 or MetaCyc_GJEO_6236_MONOMER | -
MNXR19154_i: 2-(2-carboxy-4-methylthiazol-5-yl)ethyl phosphate isomerase | 2-(2-carboxy-4-methylthiazol-5-yl)ethyl phosphate <-> (R,Z)- 2-(2-carboxy-4-methylthiazol-5(2H)-ylidene)ethyl phosphate | intracellular | 5.3.99.10 | - | -
MNXR2946_i: ATP:4-methyl-5-(2-hydroxyethyl)-thiazole 2-phosphotransferase | H(+) + ADP + 4-methyl-5-(2-phosphonatooxyethyl)thiazole(2-) <-> ATP + 5-(2-hydroxyethyl)-4-methylthiazole | intracellular | 2.7.1.50 | MetaCyc_GJEO_6690_MONOMER | -

Genes: LILAB_12975, MetaCyc_GJEO_2584_MONOMER, LILAB_29295, LILAB_02825, LILAB_22655, LILAB_32910, LILAB_29315, LILAB_19145, MetaCyc_GJEO_6688_MONOMER, MetaCyc_GJEO_3826_MONOMER, LILAB_24115, LILAB_33375, MetaCyc_GJEO_4824_MONOMER, MetaCyc_GJEO_6690_MONOMER, LILAB_31155, MetaCyc_GJEO_6236_MONOMER